iRJ1321_auto (svooss/iSO1949_N_oceanica-GEM): Glycan biosynthesis and metabolism: Peptidoglycan biosynthesis
Organism: an organism or community that the file does not name
3 reactions and 2 genes.

reaction | equation | compartment | EC | gene rule | PMID
NanoG0641: phospho-n-acetylmuramoyl-pentapeptide-transferase | di-trans,poly-cis-Undecaprenyl phosphate + UDP-N-acetylmuramoyl-L-alanyl-D-glutamyl-meso-2,6-diaminopimeloyl-D-alanyl-D-alanine → Uridylic acid + Undecaprenyl-diphospho-N-acetylmuramoyl-L-alanyl-D-glutamyl-meso-2,6-diaminopimeloyl-D-alanyl-D-alanine | cytoplasm | 2.7.8.13 | Naga_100012g64 or Naga_100136g14 | -
NanoG0642: phospho-n-acetylmuramoyl-pentapeptide-transferase | di-trans,poly-cis-Undecaprenyl phosphate + UDP-N-acetylmuramoyl-L-alanyl-gamma-D-glutamyl-L-lysyl-D-alanine → Uridylic acid + Undecaprenyl-diphospho-N-acetylmuramoyl-L-alanyl-gamma-D-glutamyl-L-lysyl-D-alanyl-D-alanine | cytoplasm | 2.7.8.13 | Naga_100012g64 or Naga_100136g14 | -
NanoG0643: phospho-N-acetylmuramoyl-pentapeptide-transferase | di-trans,poly-cis-Undecaprenyl phosphate + UDP-N-acetylmuramoyl-L-alanyl-gamma-D-glutamyl-L-lysyl-D-alanyl-D-alanine → Uridylic acid + n-acetylmuramoyl-l-alanyl-gamma-d-glutamyl-l-lysyl- d-alanyl-d-alanine-diphosphoundecaprenol | cytoplasm | 2.7.8.13 | Naga_100012g64 or Naga_100136g14 | -

Genes: Naga_100012g64, Naga_100136g14